A KEGG organism pathway
Organism: Stutzerimonas balearica (Prokaryotes > Bacteria > other Gammaproteobacteria > Stutzerimonas)
Genes are placed on KEGG's reference pathway by orthology. The organism may not use every step.

## Reaction sequence 1
1. alpha-D-Glucose => alpha-D-Glucose 6-phosphate. ATP + alpha-D-Glucose <=> ADP + alpha-D-Glucose 6-phosphate (R01786, EC 2.7.1.2). Catalysed by glucokinase: CL52_07750.
2. alpha-D-Glucose 6-phosphate <=> D-Fructose 6-phosphate (R13199, EC 5.3.1.9). Catalysed by glucose-6-phosphate isomerase: CL52_04555.
3. D-Fructose 6-phosphate => D-Fructose 1,6-bisphosphate. ATP + D-Fructose 6-phosphate <=> ADP + D-Fructose 1,6-bisphosphate (R00756, EC 2.7.1.11). Catalysed by 6-phosphofructokinase 2: CL52_11390.
4. D-Fructose 1,6-bisphosphate <=> Glycerone phosphate + D-Glyceraldehyde 3-phosphate (R01068, EC 4.1.2.13). Catalysed by fructose-bisphosphate aldolase, class II: CL52_18795.
5. Glycerone phosphate <=> D-Glyceraldehyde 3-phosphate. D-Glyceraldehyde 3-phosphate <=> Glycerone phosphate (R01015, EC 5.3.1.1). Catalysed by triosephosphate isomerase (TIM): CL52_04475.
6. D-Glyceraldehyde 3-phosphate <=> 3-Phospho-D-glyceroyl phosphate. D-Glyceraldehyde 3-phosphate + Orthophosphate + NAD+ <=> 3-Phospho-D-glyceroyl phosphate + NADH + H+ (R01061, EC 1.2.1.12). Catalysed by glyceraldehyde 3-phosphate dehydrogenase (phosphorylating): gapA (CL52_02265), CL52_07140.
7. 3-Phospho-D-glyceroyl phosphate <=> 3-Phospho-D-glycerate. ATP + 3-Phospho-D-glycerate <=> ADP + 3-Phospho-D-glyceroyl phosphate (R01512, EC 2.7.2.3). Catalysed by phosphoglycerate kinase: CL52_18810.
8. 3-Phospho-D-glycerate <=> 2-Phospho-D-glycerate. 2-Phospho-D-glycerate <=> 3-Phospho-D-glycerate (R01518, EC 5.4.2.12). Catalysed by 2,3-bisphosphoglycerate-independent phosphoglycerate mutase: CL52_01175.
9. 2-Phospho-D-glycerate <=> Phosphoenolpyruvate. 2-Phospho-D-glycerate <=> Phosphoenolpyruvate + H2O (R00658, EC 4.2.1.11). Catalysed by enolase 1/2/3: eno (CL52_12900).
10. Phosphoenolpyruvate => Pyruvate. ATP + Pyruvate <=> ADP + Phosphoenolpyruvate (R00200, EC 2.7.1.40). Catalysed by pyruvate kinase: CL52_15650.

## Reaction sequence 2
1. Acetyl-CoA + Oxaloacetate <=> Citrate. Citrate + CoA <=> Acetyl-CoA + H2O + Oxaloacetate (R00351, EC 2.3.3.1, 2.3.3.5). Catalysed by citrate synthase: gltA (CL52_08255); 2-methylcitrate synthase: CL52_08580.
2. Citrate => Isocitrate. Citrate <=> cis-Aconitate + H2O (R01325, EC 4.2.1.3). Catalysed by aconitate hydratase 2 / 2-methylisocitrate dehydratase: CL52_08635; aconitate hydratase A / 2-methylisocitrate dehydratase: CL52_08150. Then: Isocitrate <=> cis-Aconitate + H2O (R01900, EC 4.2.1.3). Catalysed by aconitate hydratase 2 / 2-methylisocitrate dehydratase: CL52_08635; aconitate hydratase A / 2-methylisocitrate dehydratase: CL52_08150. Alternatively: Citrate <=> Isocitrate (R01324, EC 4.2.1.3). Catalysed by aconitate hydratase 2 / 2-methylisocitrate dehydratase: CL52_08635; aconitate hydratase A / 2-methylisocitrate dehydratase: CL52_08150.
3. Isocitrate => 2-Oxoglutarate. Isocitrate + NADP+ <=> Oxalosuccinate + NADPH + H+ (R01899, EC 1.1.1.42). Catalysed by isocitrate dehydrogenase: CL52_10265, CL52_10270. Then: Oxalosuccinate <=> 2-Oxoglutarate + CO2 (R00268, EC 1.1.1.42). Catalysed by isocitrate dehydrogenase: CL52_10265, CL52_10270. Alternatively: Isocitrate + NADP+ <=> 2-Oxoglutarate + CO2 + NADPH + H+ (R00267, EC 1.1.1.42). Catalysed by isocitrate dehydrogenase: CL52_10265, CL52_10270.
4. 2-Oxoglutarate + Enzyme N6-(lipoyl)lysine => [Dihydrolipoyllysine-residue succinyltransferase] S-succinyldihydrolipoyllysine. 2-Oxoglutarate + Thiamin diphosphate <=> 3-Carboxy-1-hydroxypropyl-ThPP + CO2 (R00621, EC 1.2.4.2). Catalysed by 2-oxoglutarate dehydrogenase E1 component: CL52_08280. Then: 3-Carboxy-1-hydroxypropyl-ThPP + Enzyme N6-(lipoyl)lysine <=> [Dihydrolipoyllysine-residue succinyltransferase] S-succinyldihydrolipoyllysine + Thiamin diphosphate (R03316, EC 1.2.4.2). Catalysed by 2-oxoglutarate dehydrogenase E1 component: CL52_08280. Alternatively: 2-Oxoglutarate + Enzyme N6-(lipoyl)lysine <=> [Dihydrolipoyllysine-residue succinyltransferase] S-succinyldihydrolipoyllysine + CO2 (R01700, EC 1.2.4.2). Catalysed by 2-oxoglutarate dehydrogenase E1 component: CL52_08280.
5. [Dihydrolipoyllysine-residue succinyltransferase] S-succinyldihydrolipoyllysine => Succinyl-CoA + Enzyme N6-(dihydrolipoyl)lysine. Succinyl-CoA + Enzyme N6-(dihydrolipoyl)lysine <=> CoA + [Dihydrolipoyllysine-residue succinyltransferase] S-succinyldihydrolipoyllysine (R02570, EC 2.3.1.61). Catalysed by 2-oxoglutarate dehydrogenase E2 component (dihydrolipoamide succinyltransferase): CL52_08285.
6. Enzyme N6-(dihydrolipoyl)lysine => Enzyme N6-(lipoyl)lysine. Enzyme N6-(dihydrolipoyl)lysine + NAD+ <=> Enzyme N6-(lipoyl)lysine + NADH + H+ (R07618, EC 1.8.1.4). Catalysed by dihydrolipoyl dehydrogenase: CL52_08290.
7. Succinyl-CoA <=> Succinate. ATP + Succinate + CoA <=> ADP + Orthophosphate + Succinyl-CoA (R00405, EC 6.2.1.5). Catalysed by succinyl-CoA synthetase alpha subunit: CL52_08300; succinyl-CoA synthetase beta subunit: sucC (CL52_08295). Alternatively: Succinyl-CoA + Acetate <=> Acetyl-CoA + Succinate (R10343, EC 2.8.3.18). Catalysed by succinyl-CoA:acetate CoA-transferase: CL52_13780, CL52_18020.
8. Succinate <=> Fumarate. Quinone + Succinate <=> Hydroquinone + Fumarate (R02164, EC 1.3.5.1). Catalysed by succinate dehydrogenase flavoprotein subunit: sdhA (CL52_08270); succinate dehydrogenase iron-sulfur subunit: sdhB (CL52_08275); succinate dehydrogenase cytochrome b subunit: CL52_08260; succinate dehydrogenase membrane anchor subunit: CL52_08265.
9. Fumarate <=> (S)-Malate. (S)-Malate <=> Fumarate + H2O (R01082, EC 4.2.1.2). Catalysed by fumarate hydratase, class I: CL52_15670; fumarate hydratase, class II: CL52_10860.
10. (S)-Malate => Oxaloacetate. (S)-Malate + Quinone <=> Oxaloacetate + Hydroquinone (R00361, EC 1.1.5.4). Catalysed by malate dehydrogenase (quinone): CL52_15870.

## Reaction sequence 3
1. Oxaloacetate + Propanoyl-CoA <=> 2-Methylcitrate. 2-Methylcitrate + CoA <=> Propanoyl-CoA + Oxaloacetate + H2O (R00931, EC 2.3.3.5). Catalysed by 2-methylcitrate synthase: CL52_08580.
2. 2-Methylcitrate => 2-Methyl-trans-aconitate. 2-Methylcitrate <=> 2-Methyl-trans-aconitate + H2O (R11263, EC 4.2.1.117). Catalysed by 2-methylcitrate dehydratase (2-methyl-trans-aconitate forming): CL52_08585.
3. 2-Methyl-trans-aconitate <=> (Z)-But-2-ene-1,2,3-tricarboxylate (R11264, EC 5.3.3.-). Catalysed by 2-methylaconitate isomerase: CL52_08590.
4. (Z)-But-2-ene-1,2,3-tricarboxylate <=> (2S,3R)-3-Hydroxybutane-1,2,3-tricarboxylate. (2S,3R)-3-Hydroxybutane-1,2,3-tricarboxylate <=> (Z)-But-2-ene-1,2,3-tricarboxylate + H2O (R04425, EC 4.2.1.99). Catalysed by aconitate hydratase 2 / 2-methylisocitrate dehydratase: CL52_08635; aconitate hydratase A / 2-methylisocitrate dehydratase: CL52_08150.
5. (2S,3R)-3-Hydroxybutane-1,2,3-tricarboxylate <=> Succinate. (2S,3R)-3-Hydroxybutane-1,2,3-tricarboxylate <=> Pyruvate + Succinate (R00409, EC 4.1.3.30). Catalysed by isocitrate/methylisocitrate lyase: CL52_10310; methylisocitrate lyase: prpB (CL52_08575).
6. Succinate <=> Fumarate. Reaction R02164 (sdhA, sdhB, CL52_08260, CL52_08265), as in step 8 of reaction sequence 2.
7. Fumarate <=> (S)-Malate. Reaction R01082 (CL52_15670, CL52_10860), as in step 9 of reaction sequence 2.
8. (S)-Malate => Oxaloacetate. Reaction R00361 (CL52_15870), as in step 10 of reaction sequence 2.

## Reaction sequence 4
1. D-Fructose 6-phosphate + D-Glyceraldehyde 3-phosphate <=> D-Erythrose 4-phosphate + D-Xylulose 5-phosphate (R01067, EC 2.2.1.1). Catalysed by transketolase: CL52_18820.
2. D-Erythrose 4-phosphate + D-Fructose 6-phosphate <=> Sedoheptulose 7-phosphate + D-Glyceraldehyde 3-phosphate. Sedoheptulose 7-phosphate + D-Glyceraldehyde 3-phosphate <=> D-Erythrose 4-phosphate + D-Fructose 6-phosphate (R08575, EC 2.2.1.2). Catalysed by transaldolase: CL52_10630.
3. Sedoheptulose 7-phosphate + D-Glyceraldehyde 3-phosphate <=> D-Ribose 5-phosphate + D-Xylulose 5-phosphate (R01641, EC 2.2.1.1). Catalysed by transketolase: CL52_18820.
4. D-Xylulose 5-phosphate <=> D-Ribulose 5-phosphate. D-Ribulose 5-phosphate <=> D-Xylulose 5-phosphate (R01529, EC 5.1.3.1). Catalysed by ribulose-phosphate 3-epimerase: CL52_02870.
5. D-Ribulose 5-phosphate <=> D-Ribose 5-phosphate. D-Ribose 5-phosphate <=> D-Ribulose 5-phosphate (R01056, EC 5.3.1.6). Catalysed by ribose 5-phosphate isomerase A: CL52_01860.

## Reaction sequence 5
1. beta-D-Glucose 6-phosphate => D-Glucono-1,5-lactone 6-phosphate. beta-D-Glucose 6-phosphate + NADP+ <=> D-Glucono-1,5-lactone 6-phosphate + NADPH + H+ (R02736, EC 1.1.1.363, 1.1.1.49). Catalysed by glucose-6-phosphate 1-dehydrogenase: CL52_07790, CL52_16840, CL52_19805.
2. D-Glucono-1,5-lactone 6-phosphate => 6-Phospho-D-gluconate. D-Glucono-1,5-lactone 6-phosphate + H2O <=> 6-Phospho-D-gluconate (R02035, EC 3.1.1.31). Catalysed by 6-phosphogluconolactonase: CL52_07795, CL52_16835; 6-phosphogluconolactonase: CL52_00330.
3. 6-Phospho-D-gluconate => 2-Dehydro-3-deoxy-6-phospho-D-gluconate. 6-Phospho-D-gluconate <=> 2-Dehydro-3-deoxy-6-phospho-D-gluconate + H2O (R02036, EC 4.2.1.12). Catalysed by phosphogluconate dehydratase: CL52_07745.
4. 2-Dehydro-3-deoxy-6-phospho-D-gluconate <=> D-Glyceraldehyde 3-phosphate + Pyruvate (R05605, EC 4.1.2.14). Catalysed by 2-dehydro-3-deoxyphosphogluconate aldolase / (4S)-4-hydroxy-2-oxoglutarate aldolase: CL52_07800, CL52_16830.

## Reaction sequence 6
1. Glycine + Lipoylprotein <=> [Protein]-S8-aminomethyldihydrolipoyllysine + CO2 (R03425, EC 1.4.4.2). Catalysed by glycine cleavage system P protein (glycine dehydrogenase): CL52_01270.
2. [Protein]-S8-aminomethyldihydrolipoyllysine + Tetrahydrofolate <=> Dihydrolipoylprotein + 5,10-Methylenetetrahydrofolate + Ammonia (R04125, EC 2.1.2.10). Catalysed by glycine cleavage system T protein (aminomethyltransferase): CL52_01260.
3. Dihydrolipoylprotein => Lipoylprotein. Dihydrolipoylprotein + NAD+ <=> Lipoylprotein + NADH + H+ (R03815, EC 1.8.1.4). Catalysed by dihydrolipoyl dehydrogenase: CL52_08290.
4. From the substrate of step 2: Glycine + Tetrahydrofolate => Ammonia + 5,10-Methylenetetrahydrofolate. Glycine + Tetrahydrofolate + NAD+ <=> 5,10-Methylenetetrahydrofolate + Ammonia + CO2 + NADH + H+ (R01221, EC 1.4.1.27). Catalysed by glycine cleavage system P protein (glycine dehydrogenase): CL52_01270; dihydrolipoyl dehydrogenase: CL52_08290; glycine cleavage system T protein (aminomethyltransferase): CL52_01260; glycine cleavage system H protein: CL52_00720, CL52_01265.

## Reaction sequence 7
1. 3-Phospho-D-glycerate => 3-Phosphonooxypyruvate. 3-Phospho-D-glycerate + NAD+ <=> 3-Phosphonooxypyruvate + NADH + H+ (R01513, EC 1.1.1.95). Catalysed by D-3-phosphoglycerate dehydrogenase / 2-oxoglutarate reductase: CL52_01835.
2. 3-Phosphonooxypyruvate => O-Phospho-L-serine. O-Phospho-L-serine + 2-Oxoglutarate <=> 3-Phosphonooxypyruvate + L-Glutamate (R04173, EC 2.6.1.52). Catalysed by phosphoserine aminotransferase: CL52_07870, CL52_09075.
3. O-Phospho-L-serine => L-Serine. O-Phospho-L-serine + H2O <=> L-Serine + Orthophosphate (R00582, EC 3.1.3.3). Catalysed by phosphoserine phosphatase: CL52_18315; phosphoserine / homoserine phosphotransferase: thrH (CL52_08545), CL52_14320.

## Reaction sequence 8
1. L-Serine => O-Acetyl-L-serine. L-Serine + Acetyl-CoA <=> O-Acetyl-L-serine + CoA (R00586, EC 2.3.1.30). Catalysed by serine O-acetyltransferase: CL52_06000, CL52_18435.
2. O-Acetyl-L-serine + Hydrogen sulfide => L-Cysteine. O-Acetyl-L-serine + Hydrogen sulfide <=> L-Cysteine + Acetate (R00897, EC 2.5.1.47). Catalysed by cysteine synthase: CL52_07590.

## Reaction sequence 9
1. Acetyl-CoA <=> Acetyl phosphate. Acetyl-CoA + Orthophosphate <=> CoA + Acetyl phosphate (R00230, EC 2.3.1.8). Catalysed by phosphate acetyltransferase: CL52_15765.
2. Acetyl phosphate <=> Acetate. ATP + Acetate <=> ADP + Acetyl phosphate (R00315, EC 2.7.2.1). Catalysed by acetate kinase: CL52_15760.

## Reaction sequence 10 (genes listed for only part of it)
1. CO2 + D-Ribulose 1,5-bisphosphate => 3-Phospho-D-glycerate. Reaction R00024. No gene is listed for this step.
2. 3-Phospho-D-glycerate <=> 3-Phospho-D-glyceroyl phosphate. Reaction R01512 (CL52_18810), as in step 7 of reaction sequence 1.
3. 3-Phospho-D-glyceroyl phosphate <=> D-Glyceraldehyde 3-phosphate. Reaction R01061 (gapA, CL52_07140), as in step 6 of reaction sequence 1.
4. D-Glyceraldehyde 3-phosphate <=> Glycerone phosphate. Reaction R01015 (CL52_04475), as in step 5 of reaction sequence 1.
5. D-Glyceraldehyde 3-phosphate + Glycerone phosphate <=> D-Fructose 1,6-bisphosphate. Reaction R01068 (CL52_18795), as in step 4 of reaction sequence 1.
6. D-Fructose 1,6-bisphosphate => D-Fructose 6-phosphate. D-Fructose 1,6-bisphosphate + H2O <=> D-Fructose 6-phosphate + Orthophosphate (R00762, EC 3.1.3.11). Catalysed by fructose-1,6-bisphosphatase I: CL52_01530.
7. D-Fructose 6-phosphate + D-Glyceraldehyde 3-phosphate <=> D-Erythrose 4-phosphate + D-Xylulose 5-phosphate. Reaction R01067 (CL52_18820), as in step 1 of reaction sequence 4.
8. D-Erythrose 4-phosphate + Glycerone phosphate => Sedoheptulose 1,7-bisphosphate. Sedoheptulose 1,7-bisphosphate <=> Glycerone phosphate + D-Erythrose 4-phosphate (R01829, EC 4.1.2.13). Catalysed by fructose-bisphosphate aldolase, class II: CL52_18795.
9. From the product of step 7: D-Erythrose 4-phosphate + D-Fructose 6-phosphate <=> Sedoheptulose 7-phosphate + D-Glyceraldehyde 3-phosphate. Reaction R08575 (CL52_10630), as in step 2 of reaction sequence 4.
10. From the product of step 8: Sedoheptulose 1,7-bisphosphate => Sedoheptulose 7-phosphate. Reaction R01845. No gene is listed for this step.
11. Sedoheptulose 7-phosphate + D-Glyceraldehyde 3-phosphate <=> D-Ribose 5-phosphate + D-Xylulose 5-phosphate. Reaction R01641 (CL52_18820), as in step 3 of reaction sequence 4.
12. D-Ribose 5-phosphate <=> D-Ribulose 5-phosphate. Reaction R01056 (CL52_01860), as in step 5 of reaction sequence 4.
13. From the product of step 11: D-Xylulose 5-phosphate <=> D-Ribulose 5-phosphate. Reaction R01529 (CL52_02870), as in step 4 of reaction sequence 4.
14. D-Ribulose 5-phosphate => D-Ribulose 1,5-bisphosphate. Reaction R01523. No gene is listed for this step.

## Reaction sequence 11 (genes listed for only part of it)
1. Glycine => L-Serine. 5,10-Methylenetetrahydrofolate + Glycine + H2O <=> Tetrahydrofolate + L-Serine (R00945, EC 2.1.2.1). Catalysed by glycine hydroxymethyltransferase: glyA (CL52_03985).
2. L-Serine => Hydroxypyruvate. Reaction R00588. No gene is listed for this step.
3. Hydroxypyruvate => D-Glycerate. D-Glycerate + NAD+ <=> Hydroxypyruvate + NADH + H+ (R01388, EC 1.1.1.29). Catalysed by glycerate dehydrogenase: CL52_15805.
4. D-Glycerate => 2-Phospho-D-glycerate. D-Glycerate + ATP <=> 2-Phospho-D-glycerate + ADP (R08572, EC 2.7.1.165). Catalysed by glycerate 2-kinase: CL52_05455.
5. 2-Phospho-D-glycerate <=> Phosphoenolpyruvate. Reaction R00658 (eno), as in step 9 of reaction sequence 1.
6. Phosphoenolpyruvate => Oxaloacetate. Orthophosphate + Oxaloacetate <=> H2O + Phosphoenolpyruvate + CO2 (R00345, EC 4.1.1.31). Catalysed by phosphoenolpyruvate carboxylase: CL52_06295.
7. Oxaloacetate <=> (S)-Malate. Reaction R00342. No gene is listed for this step.
8. (S)-Malate => L-Malyl-CoA. Reaction R01256. No gene is listed for this step.
9. L-Malyl-CoA <=> Glyoxylate. Reaction R00473. No gene is listed for this step.
10. Glyoxylate => Glycine. Reaction R00588. No gene is listed for this step.

## Reaction sequence 12 (genes listed for only part of it)
1. Acetyl-CoA + Oxaloacetate <=> Citrate. Reaction R00351 (gltA, CL52_08580), as in step 1 of reaction sequence 2.
2. Citrate => cis-Aconitate. Reaction R01325 (CL52_08635, CL52_08150), as in step 2 of reaction sequence 2.
3. cis-Aconitate => Isocitrate. Reaction R01900 (CL52_08635, CL52_08150), as in step 2 of reaction sequence 2.
4. Isocitrate => Glyoxylate. Isocitrate <=> Succinate + Glyoxylate (R00479, EC 4.1.3.1). Catalysed by isocitrate/methylisocitrate lyase: CL52_10310.
5. Acetyl-CoA + Glyoxylate <=> (S)-Malate. (S)-Malate + CoA <=> Acetyl-CoA + H2O + Glyoxylate (R00472, EC 2.3.3.9). Catalysed by malate synthase: CL52_02010, CL52_18700.
6. (S)-Malate <=> Oxaloacetate. Reaction R00342. No gene is listed for this step.

## Further reactions
- Acetyl-CoA => Malonyl-CoA. ATP + Acetyl-CoA + HCO3- <=> ADP + Orthophosphate + Malonyl-CoA (R00742, EC 6.4.1.2). Catalysed by acetyl-CoA carboxylase, biotin carboxylase subunit: CL52_04685; acetyl-CoA carboxylase carboxyl transferase subunit alpha: CL52_12920; acetyl-CoA carboxylase carboxyl transferase subunit beta: CL52_11670; acetyl-CoA carboxylase biotin carboxyl carrier protein: CL52_04690.
- 3-Hydroxypropionyl-CoA => Propenoyl-CoA. 3-Hydroxypropionyl-CoA <=> Propenoyl-CoA + H2O (R03045, EC 4.2.1.17). Catalysed by 3-hydroxyacyl-CoA dehydrogenase / enoyl-CoA hydratase / 3-hydroxybutyryl-CoA epimerase / enoyl-CoA isomerase: fadB (CL52_08760), fadB (CL52_12030).
- Crotonoyl-CoA <=> (S)-3-Hydroxybutanoyl-CoA. (S)-3-Hydroxybutanoyl-CoA <=> Crotonoyl-CoA + H2O (R03026, EC 4.2.1.17). Catalysed by 3-hydroxyacyl-CoA dehydrogenase / enoyl-CoA hydratase / 3-hydroxybutyryl-CoA epimerase / enoyl-CoA isomerase: fadB.
- (S)-3-Hydroxybutanoyl-CoA <=> Acetoacetyl-CoA. (S)-3-Hydroxybutanoyl-CoA + NAD+ <=> Acetoacetyl-CoA + NADH + H+ (R01975, EC 1.1.1.35). Catalysed by 3-hydroxyacyl-CoA dehydrogenase / enoyl-CoA hydratase / 3-hydroxybutyryl-CoA epimerase / enoyl-CoA isomerase: fadB; 3-hydroxyacyl-CoA dehydrogenase: CL52_00835.
- Acetoacetyl-CoA <=> Acetyl-CoA. 2 Acetyl-CoA <=> CoA + Acetoacetyl-CoA (R00238, EC 2.3.1.9). Catalysed by acetyl-CoA C-acetyltransferase: CL52_04915, CL52_08755, CL52_10100.
- Pyruvate => Phosphoenolpyruvate. ATP + Pyruvate + H2O <=> AMP + Phosphoenolpyruvate + Orthophosphate (R00199, EC 2.7.9.2). Catalysed by pyruvate, water dikinase: CL52_08600.
- (R)-3-Hydroxybutanoyl-CoA <=> Crotonoyl-CoA. (R)-3-Hydroxybutanoyl-CoA <=> Crotonoyl-CoA + H2O (R03027, EC 4.2.1.55). Catalysed by 3-hydroxybutyryl-CoA dehydratase: CL52_14415.
- Pyruvate => Oxaloacetate. ATP + Pyruvate + HCO3- <=> ADP + Orthophosphate + Oxaloacetate (R00344, EC 6.4.1.1). Catalysed by pyruvate carboxylase subunit A: CL52_19785; pyruvate carboxylase subunit B: CL52_19780.
- Hydrogen peroxide => Oxygen. 2 Hydrogen peroxide <=> Oxygen + 2 H2O (R00009, EC 1.11.1.6). Catalysed by catalase: CL52_17560, katE (CL52_20260).
- beta-D-Glucose 6-phosphate => D-Glucono-1,5-lactone 6-phosphate. beta-D-Glucose 6-phosphate + NAD+ <=> D-Glucono-1,5-lactone 6-phosphate + NADH + H+ (R10907, EC 1.1.1.363). Catalysed by glucose-6-phosphate 1-dehydrogenase: CL52_07790, CL52_16840, CL52_19805.
- Acetate => Acetyl-CoA. ATP + Acetate + CoA <=> AMP + Diphosphate + Acetyl-CoA (R00235, EC 6.2.1.1). Catalysed by acetyl-CoA synthetase: CL52_12110.
- 10-Formyltetrahydrofolate => 5,10-Methenyltetrahydrofolate. 5,10-Methenyltetrahydrofolate + H2O <=> 10-Formyltetrahydrofolate + H+ (R01655, EC 3.5.4.9). Catalysed by methylenetetrahydrofolate dehydrogenase (NADP+) / methenyltetrahydrofolate cyclohydrolase: CL52_08675.
- 5,10-Methenyltetrahydrofolate => 5,10-Methylenetetrahydrofolate. 5,10-Methylenetetrahydrofolate + NADP+ <=> 5,10-Methenyltetrahydrofolate + NADPH (R01220, EC 1.5.1.5). Catalysed by methylenetetrahydrofolate dehydrogenase (NADP+) / methenyltetrahydrofolate cyclohydrolase: CL52_08675.
- 5,10-Methylenetetrahydrofolate => 5-Methyltetrahydrofolate. 5-Methyltetrahydrofolate + NAD+ <=> 5,10-Methylenetetrahydrofolate + NADH + H+ (R07168, EC 1.5.1.54). Catalysed by methylenetetrahydrofolate reductase (NADH): CL52_18905.
- Propanoyl-CoA => Propenoyl-CoA. Electron-transferring flavoprotein + Propanoyl-CoA <=> Reduced electron-transferring flavoprotein + Propenoyl-CoA (R04432, EC 1.3.8.1). Catalysed by butyryl-CoA dehydrogenase: CL52_10095.
- 3-Oxopropanoate => Acetyl-CoA. 3-Oxopropanoate + CoA + NAD+ <=> Acetyl-CoA + CO2 + NADH + H+ (R00705, EC 1.2.1.18, 1.2.1.27). Catalysed by malonate-semialdehyde dehydrogenase (acetylating) / methylmalonate-semialdehyde dehydrogenase: CL52_02280, CL52_10050.
- 3-Oxopropanoate => Acetyl-CoA. 3-Oxopropanoate + CoA + NADP+ <=> Acetyl-CoA + CO2 + NADPH + H+ (R00706, EC 1.2.1.18). Catalysed by malonate-semialdehyde dehydrogenase (acetylating) / methylmalonate-semialdehyde dehydrogenase: CL52_02280, CL52_10050.
- Oxaloacetate => Phosphoenolpyruvate. ATP + Oxaloacetate <=> ADP + Phosphoenolpyruvate + CO2 (R00341, EC 4.1.1.49). Catalysed by phosphoenolpyruvate carboxykinase (ATP): CL52_19390.
- (S)-Malate <=> Pyruvate + CO2. (S)-Malate + NADP+ <=> Pyruvate + CO2 + NADPH + H+ (R00216, EC 1.1.1.40). Catalysed by malate dehydrogenase (oxaloacetate-decarboxylating)(NADP+): CL52_02600.
- D-Ribose 5-phosphate <=> 5-Phospho-alpha-D-ribose 1-diphosphate. ATP + D-Ribose 5-phosphate <=> AMP + 5-Phospho-alpha-D-ribose 1-diphosphate (R01049, EC 2.7.6.1). Catalysed by ribose-phosphate pyrophosphokinase: CL52_03295, CL52_05110, CL52_17160.
- Pyruvate => Acetyl-CoA. Pyruvate + CoA + NAD+ <=> Acetyl-CoA + CO2 + NADH + H+ (R00209, EC 1.2.1.104). Catalysed by pyruvate dehydrogenase E1 component: aceE (CL52_18510); dihydrolipoyl dehydrogenase: CL52_08290; pyruvate dehydrogenase E2 component (dihydrolipoyllysine-residue acetyltransferase): CL52_18515.
- Butanoyl-CoA => Crotonoyl-CoA. Butanoyl-CoA + FAD <=> FADH2 + Crotonoyl-CoA (R01175, EC 1.3.8.1). Catalysed by butyryl-CoA dehydrogenase: CL52_10095.
- (S)-3-Hydroxybutanoyl-CoA <=> Acetoacetyl-CoA. (S)-3-Hydroxybutanoyl-CoA + NADP+ <=> Acetoacetyl-CoA + NADPH + H+ (R01976, EC 1.1.1.157). Catalysed by 3-hydroxybutyryl-CoA dehydrogenase: CL52_02195.
- D-Glyceraldehyde 3-phosphate => 3-Phospho-D-glycerate. D-Glyceraldehyde 3-phosphate + NADP+ + H2O <=> 3-Phospho-D-glycerate + NADPH + H+ (R01058, EC 1.2.1.9). Catalysed by glyceraldehyde-3-phosphate dehydrogenase (NADP+): CL52_16825.
- 2-Oxoglutarate => Succinyl-CoA. 2-Oxoglutarate + CoA + NAD+ <=> Succinyl-CoA + CO2 + NADH + H+ (R08549, EC 1.2.1.105). Catalysed by 2-oxoglutarate dehydrogenase E1 component: CL52_08280; dihydrolipoyl dehydrogenase: CL52_08290; 2-oxoglutarate dehydrogenase E2 component (dihydrolipoamide succinyltransferase): CL52_08285.
- alpha-D-Glucose 6-phosphate <=> beta-D-Fructose 6-phosphate (R02740, EC 5.3.1.9). Catalysed by glucose-6-phosphate isomerase: CL52_04555.
- L-Serine => Ammonia + Pyruvate. L-Serine <=> Pyruvate + Ammonia (R00220, EC 4.3.1.17, 4.3.1.19). Catalysed by L-serine dehydratase: CL52_17015; threonine dehydratase: CL52_01865.
- Ammonia => Carbamoyl phosphate. ATP + Ammonia + HCO3- <=> ADP + Carbamoyl phosphate + H2O (R00150, EC 2.7.2.2). Catalysed by carbamate kinase: CL52_08855.
- Formate => CO2. Formate + NAD+ <=> H+ + CO2 + NADH (R00519, EC 1.17.1.9). Catalysed by formate dehydrogenase major subunit: CL52_00545, CL52_00550, CL52_09645, CL52_09650, CL52_13660; formate dehydrogenase iron-sulfur subunit: CL52_00555, CL52_09640; formate dehydrogenase subunit gamma: CL52_00560, CL52_09635.
- D-Gluconic acid => 6-Phospho-D-gluconate. ATP + D-Gluconic acid <=> ADP + 6-Phospho-D-gluconate (R01737, EC 2.7.1.12). Catalysed by gluconokinase: CL52_09380.
- Formaldehyde => Formate. S-Formylglutathione + H2O <=> Formate + Glutathione (R00527, EC 3.1.2.12). Catalysed by S-formylglutathione hydrolase: CL52_12865.
- Formaldehyde => Formate. S-(Hydroxymethyl)glutathione + NAD+ <=> S-Formylglutathione + NADH + H+ (R06983, EC 1.1.1.284). Catalysed by S-(hydroxymethyl)glutathione dehydrogenase / alcohol dehydrogenase: CL52_10505, CL52_12870.
- Links beta-D-Glucose and D-Glucono-1,5-lactone. beta-D-Glucose + NAD+ <=> D-Glucono-1,5-lactone + NADH + H+ (R01520, EC 1.1.1.47). Catalysed by glucose 1-dehydrogenase: CL52_18685.
- Links beta-D-Glucose and D-Glucono-1,5-lactone. beta-D-Glucose + NADP+ <=> D-Glucono-1,5-lactone + NADPH + H+ (R01521, EC 1.1.1.47). Catalysed by glucose 1-dehydrogenase: CL52_18685.

Name of this pathway: Carbon metabolism - Stutzerimonas balearica
KEGG pathway pbm01200
Class: Pathway map

## Modules complete in this genome
- Serine biosynthesis, glycerate-3P => serine (M00020)
- Cysteine biosynthesis, serine => cysteine (M00021)
- Citrate cycle, first carbon oxidation, oxaloacetate => 2-oxoglutarate (M00010)
- Citrate cycle, second carbon oxidation, 2-oxoglutarate => oxaloacetate (M00011)
- Glycolysis, core module involving three-carbon compounds (M00002)
- PRPP biosynthesis, ribose-5P => PRPP (M00005)
- Glycolysis (Embden-Meyerhof pathway), glucose => pyruvate (M00001)
- Pentose phosphate pathway, non-oxidative phase, fructose-6P => ribose-5P (M00007)
- Entner-Doudoroff pathway, glucose-6P => glyceraldehyde-3P + pyruvate (M00008)
- Citrate cycle (TCA cycle, Krebs cycle) (M00009)
- Glycine cleavage system (M00621)
- Phosphate acetyltransferase-acetate kinase pathway, acetyl-CoA => acetate (M00579)
- Pyruvate oxidation, pyruvate => acetyl-CoA (M00307)
- Methylcitrate cycle (M00982)
